Fatty acid elongation in Tepidanaerobacter acetatoxydans Re1
Subsystem of KBase model GCF_000328765.2, a genome-scale metabolic model of Tepidanaerobacter acetatoxydans Re1. It holds 5 reactions and 1 gene.
The model file names no subsystems; reactions are grouped by the subsystem or pathway that their identifiers have in BiGG, VMH, KEGG or MetaCyc, so a group may be only a fragment of its pathway.

reaction | equation | compartment | EC | gene rule | PMID
rxn03245_c0: (S)-Hydroxydecanoyl-CoA hydro-lyase | (S)-Hydroxydecanoyl-CoA ⇌ H2O + (2E)-Decenoyl-CoA | cytosol | 4.2.1.17, 4.2.1.74 | TEPIRE1_RS09100 | -
rxn02911_c0: (S)-3-Hydroxydodecanoyl-CoA hydro-lyase | (S)-3-Hydroxydodecanoyl-CoA ⇌ H2O + (2E)-Dodecenoyl-CoA | cytosol | 4.2.1.17, 4.2.1.74 | TEPIRE1_RS09100 | -
rxn03240_c0: (S)-3-Hydroxyhexadecanoyl-CoA hydro-lyase | (S)-3-Hydroxyhexadecanoyl-CoA ⇌ H2O + (2E)-Hexadecenoyl-CoA | cytosol | 4.2.1.17, 4.2.1.74 | TEPIRE1_RS09100 | -
rxn03247_c0: (S)-Hydroxyoctanoyl-CoA hydro-lyase | (S)-Hydroxyoctanoyl-CoA ⇌ H2O + (2E)-Octenoyl-CoA | cytosol | 4.2.1.17, 4.2.1.74 | TEPIRE1_RS09100 | -
rxn03241_c0: (S)-3-Hydroxytetradecanoyl-CoA hydro-lyase | (S)-3-Hydroxytetradecanoyl-CoA ⇌ H2O + (2E)-Tetradecenoyl-CoA | cytosol | 4.2.1.17, 4.2.1.74 | TEPIRE1_RS09100 | -